Pathway: Methane metabolism - Francisella tularensis subsp. mediasiatica FSC147
KEGG pathway ftm00680
Organism: Francisella tularensis subsp. mediasiatica FSC147 (Prokaryotes > Bacteria > other Gammaproteobacteria > Francisella)
Projected from a reference pathway through KEGG orthologs, so not all of it need apply to this organism.
Class: Metabolism > Energy metabolism

## Serine biosynthesis, glycerate-3P => serine (module M00020, complete in this genome)
(1) 3-Phospho-D-glycerate => 3-Phosphonooxypyruvate. 3-Phospho-D-glycerate + NAD+ <=> 3-Phosphonooxypyruvate + NADH + H+ (R01513, EC 1.1.1.95). Catalysed by D-3-phosphoglycerate dehydrogenase / 2-oxoglutarate reductase: serA (FTM_0713).
(2) 3-Phosphonooxypyruvate => O-Phospho-L-serine. O-Phospho-L-serine + 2-Oxoglutarate <=> 3-Phosphonooxypyruvate + L-Glutamate (R04173, EC 2.6.1.52). Catalysed by phosphoserine aminotransferase: serC (FTM_1125).
(3) O-Phospho-L-serine => L-Serine. O-Phospho-L-serine + H2O <=> L-Serine + Orthophosphate (R00582, EC 3.1.3.3). Catalysed by phosphoserine phosphatase: serB (FTM_1276).

## Further reactions
* Glycine => L-Serine. 5,10-Methylenetetrahydrofolate + Glycine + H2O <=> Tetrahydrofolate + L-Serine (R00945, EC 2.1.2.1). Catalysed by glycine hydroxymethyltransferase: glyA (FTM_0860).
* 2-Phospho-D-glycerate <=> Phosphoenolpyruvate. 2-Phospho-D-glycerate <=> Phosphoenolpyruvate + H2O (R00658, EC 4.2.1.11). Catalysed by enolase 1/2/3: eno (FTM_1373).
* Oxaloacetate => (S)-Malate. (S)-Malate + NAD+ <=> Oxaloacetate + NADH + H+ (R00342, EC 1.1.1.37). Catalysed by malate dehydrogenase: mdh (FTM_1149).
* Acetate <=> Acetyl phosphate. ATP + Acetate <=> ADP + Acetyl phosphate (R00315, EC 2.7.2.1). Catalysed by acetate kinase: ackA (FTM_1721).
* Acetyl phosphate <=> Acetyl-CoA. Acetyl-CoA + Orthophosphate <=> CoA + Acetyl phosphate (R00230, EC 2.3.1.8). Catalysed by phosphate acetyltransferase: pta (FTM_1720).
* (2R)-3-Sulfolactate => 3-Sulfopyruvate. (2R)-3-Sulfolactate + NAD+ <=> 3-Sulfopyruvate + NADH + H+ (R07136, EC 1.1.1.37). Catalysed by malate dehydrogenase: mdh.
* Glycerone phosphate <=> D-Fructose 1,6-bisphosphate. D-Fructose 1,6-bisphosphate <=> Glycerone phosphate + D-Glyceraldehyde 3-phosphate (R01068, EC 4.1.2.13). Catalysed by fructose-bisphosphate aldolase, class II: fbaA (FTM_0657).
* D-Fructose 1,6-bisphosphate => D-Fructose 6-phosphate. D-Fructose 1,6-bisphosphate + H2O <=> D-Fructose 6-phosphate + Orthophosphate (R00762, EC 3.1.3.11). Catalysed by fructose-1,6-bisphosphatase II: glpX (FTM_0252).
* L-Serine => 5,10-Methylenetetrahydromethanopterin. L-Serine + 5,6,7,8-Tetrahydromethanopterin <=> 5,10-Methylenetetrahydromethanopterin + Glycine + H2O (R09099, EC 2.1.2.1). Catalysed by glycine hydroxymethyltransferase: glyA.
* 2-Phospho-D-glycerate <=> 3-Phospho-D-glycerate (R01518, EC 5.4.2.12). Catalysed by 2,3-bisphosphoglycerate-independent phosphoglycerate mutase: gpmI (FTM_1343).
* S-(Hydroxymethyl)glutathione => S-Formylglutathione. S-(Hydroxymethyl)glutathione + NAD+ <=> S-Formylglutathione + NADH + H+ (R06983, EC 1.1.1.284). Catalysed by S-(hydroxymethyl)glutathione dehydrogenase / alcohol dehydrogenase: FTM_0472.

## Modules complete in this genome
* Serine biosynthesis, glycerate-3P => serine (M00020)
